Alternate Carbon Metabolism in an organism or community that the file does not name
Subsystem of SRR9222461.asm1 (Gibbons-Lab/2021_microbiome_course_data), a genome-scale metabolic model of an organism or community that the file does not name. It holds 111 reactions and 99 genes.
The model file names no subsystems; reactions are grouped by the subsystem or pathway that their identifiers have in BiGG, VMH, KEGG or MetaCyc, so a group may be only a fragment of its pathway.

reaction | equation | compartment | EC | gene rule | PMID
Arbutin 6-phosphate glucohydrolase | Arbutin 6-phosphate + H2O → D-Glucose 6-phosphate + Hydroquinone | cytosol | 3.2.1.86 | k141_102_29 or k141_106_37 or (k141_102_29 and k141_106_37) | -
Fructoselysine phosphate deglycase | Fructoselysine Phosphate + H2O ⇌ D-Glucose 6-phosphate + L-Lysine | cytosol | - | k141_130_5 | -
Phosphoglucomutase | D-Glucose 1-phosphate ⇌ D-Glucose 6-phosphate | cytosol | 5.4.2.2, 5.4.2.5, 5.4.2.8 | k141_148_34 or k141_31_35 or k141_31_63 or k141_70_7 or k141_77_15 | -
N-acetylmuramate 6-phosphate hydrolase | N-acetylmuramate 6-phosphate + H2O → N-Acetyl-D-glucosamine 6-phosphate + D-Lactate | cytosol | 4.2.1.126 | k141_115_6 | -
N-acetylglucosamine-6-phosphate deacetylase | N-Acetyl-D-glucosamine 6-phosphate + H2O → Acetate + D-Glucosamine 6-phosphate | cytosol | 3.5.1.25 | k141_70_18 | -
Glucosamine-6-phosphate deaminase | D-Glucosamine 6-phosphate + H2O → D-Fructose 6-phosphate + Ammonium | cytosol | 3.5.99.6 | k141_122_19 or k141_128_3 | -
D-fructose 6-phosphate phosphatase | D-Fructose 6-phosphate + H2O → D-Fructose + Phosphate | cytosol | - | k141_59_17 or k141_91_77 | -
Hexokinase (D-fructose:ATP) | ATP + D-Fructose → ADP + D-Fructose 6-phosphate + H+ | cytosol | 2.7.1.1, 2.7.1.4 | k141_140_6 or k141_16_17 or k141_31_18 or k141_58_19 or k141_70_9 | -
Sorbitol-6-phosphate dehydrogenase | NAD+ + D-Sorbitol 6-phosphate ⇌ D-Fructose 6-phosphate + H+ + NADH | cytosol | 1.1.1.140 | - | -
N-acetylmannosamine 6-phosphate epimerase | N-Acetyl-D-mannosamine 6-phosphate ⇌ N-Acetyl-D-glucosamine 6-phosphate | cytosol | 5.1.3.9 | k141_16_18 | -
N-Acetylneuraminate lyase | N-Acetylneuraminate → N-Acetyl-D-mannosamine + Pyruvate | cytosol | 4.1.3.3 | k141_121_114 or k141_16_20 | -
N-acetyl-D-mannosamine kinase | N-Acetyl-D-mannosamine + ATP → N-Acetyl-D-mannosamine 6-phosphate + ADP + H+ | cytosol | 2.7.1.60 | k141_16_17 or k141_70_9 or k141_91_2 | -
Methylisocitrate lyase | Methylisocitrate ⇌ Pyruvate + Succinate | cytosol | 4.1.3.30 | - | -
3-oxoacid CoA-transferase (Succinyl-CoA: 3-methylbutanoate) | 3-Methylbutanoic acid + Succinyl-CoA ⇌ Isovaleryl-CoA + Succinate | cytosol | - | k141_77_109 | -
3-Methylbutanoyl-CoA:(acceptor) 2,3-oxidoreductase | FAD + Isovaleryl-CoA ⇌ 3-Methylbut-2-enoyl-CoA + FADH2 | cytosol | 1.3.8.4, 1.3.8.7, 1.3.99.10 | k141_129_21 | -
Propanoyl-CoA: succinate CoA-transferase | Propanoyl-CoA + Succinate → Propionate (n-C3:0) + Succinyl-CoA | cytosol | 2.8.3.1 | k141_77_109 | -
Propionate kinase | ADP + Propanoyl phosphate ⇌ ATP + Propionate (n-C3:0) | cytosol | 2.7.2.15 | k141_15_36 | -
Alcohol dehydrogenase (butanol) | Butanol + NAD+ ⇌ Butanal + H+ + NADH | cytosol | 1.1.1.- | k141_31_9 or k141_91_58 | -
Aldehyde dehydrogenase (butanal, NAD) | Butanal + H2O + NAD+ → Butyrate (n-C4:0) + 2 H+ + NADH | cytosol | - | - | -
Allantoate amidohydrolase | Allantoate + 2 H2O + 2 H+ → CO2 + 2 Ammonium + (-)-Ureidoglycolate | cytosol | 3.5.3.9 | - | -
Altronate hydrolase | D-Altronate → 2-Dehydro-3-deoxy-D-gluconate + H2O | cytosol | 4.2.1.7 | k141_133_59 | -
2-dehydro-3-deoxygluconokinase | 2-Dehydro-3-deoxy-D-gluconate + ATP → 2-Dehydro-3-deoxy-D-gluconate 6-phosphate + ADP + H+ | cytosol | 2.7.1.178, 2.7.1.45 | k141_106_73 or k141_121_8 | -
L-ascorbate 6-phosphate lactonase | L-ascorbate-6-phosphate + H2O → 3-keto-L-gulonate-6-phosphate + H+ | cytosol | 3.1.1.- | - | -
3-keto-L-gulonate 6-phosphate decarboxylase | 3-keto-L-gulonate-6-phosphate + H+ → CO2 + L-Xylulose 5-phosphate | cytosol | 4.1.1.85 | - | -
L-xylulose 5-phosphate 3-epimerase | L-Xylulose 5-phosphate → L-Ribulose 5-phosphate | cytosol | 5.-.-.-, 5.1.3.22 | - | -
L-ribulose-phosphate 4-epimerase | L-Ribulose 5-phosphate ⇌ D-Xylulose 5-phosphate | cytosol | 5.1.3.4 | k141_115_35 | -
6-phospho-beta-glucosidase | 6-Phospho-beta-D-glucosyl-(1,4)-D-glucose + H2O → D-Glucose 6-phosphate + D-Glucose | cytosol | - | k141_102_29 or k141_106_37 | -
3,5-cyclic-nucleotide phosphodiesterase | Cyclic diguanosine monophosphate + H2O → 5-Phosphoguanylyl(3->5)guanosine + H+ | cytosol | - | k141_112_29 or k141_122_7 or k141_15_79 or k141_91_32 | -
Diacetylchitobiose-6-phosphate hydrolase | Diacetylchitobiose-6-phosphate + H2O → N-Acetyl-D-glucosamine 6-phosphate + N-Acetyl-D-glucosamine | cytosol | - | k141_102_29 | -
2,5-diketo-D-gluconate reductase | 2,5-diketo-D-gluconate + H+ + NADPH → 2-Dehydro-L-gulonate + NADP+ | cytosol | - | k141_148_11 | -
2-Dehydro-L-gulonate reductase to gluconate (NADH) | 2-Dehydro-L-gulonate + H+ + NADH → D-Gluconate + NAD+ | cytosol | - | - | -
5-keto-D-gluconate 5-reductase | D-Gluconate + NAD+ ⇌ 5-Dehydro-D-gluconate + H+ + NADH | cytosol | - | k141_106_75 or k141_139_19 | -
5-dehydro-D-gluconate reductase | 5-Dehydro-D-gluconate + H+ + NADPH → D-Gluconate + NADP+ | cytosol | 1.1.1.69 | k141_106_75 or k141_139_19 | -
L-idonate 5-dehydrogenase | 5-Dehydro-D-gluconate + H+ + NADH ⇌ L-Idonate + NAD+ | cytosol | 1.1.1.264, 1.1.1.366 | - | -
Deoxyribokinase | ATP + Deoxyribose → 2-Deoxy-D-ribose 5-phosphate + ADP + H+ | cytosol | 2.7.1.15 | k141_58_19 | -
Deoxyribose-phosphate aldolase | 2-Deoxy-D-ribose 5-phosphate → Acetaldehyde + Glyceraldehyde 3-phosphate | cytosol | 4.1.2.4 | k141_49_20 | -
Aldehyde dehydrogenase (acetaldehyde, NADP) | Acetaldehyde + H2O + NADP+ → Acetate + 2 H+ + NADPH | cytosol | 1.2.1.-, 1.2.1.4, 1.2.1.5 | k141_139_20 or k141_148_12 | -
Glyceraldehyde-3-phosphate phosphatase | Glyceraldehyde 3-phosphate + H2O → D-Glyceraldehyde + Phosphate | cytosol | - | k141_70_7 | -
Alcohol dehydrogenase (glycerol) | D-Glyceraldehyde + H+ + NADH ⇌ Glycerol + NAD+ | cytosol | 1.1.1.21, 1.1.1.72 | k141_29_6 or k141_31_9 or k141_91_58 | -
Glycerol kinase | ATP + Glycerol → ADP + Glycerol 3-phosphate + H+ | cytosol | 2.7.1.30 | k141_15_39 | -
Glycerol-3-phosphate dehydrogenase (NADP) | Glycerol 3-phosphate + NADP+ ⇌ Dihydroxyacetone phosphate + H+ + NADPH | cytosol | 1.1.1.94 | k141_80_63 | -
Alkaline phosphatase | Dihydroxyacetone phosphate + H2O → Dihydroxyacetone + Phosphate | cytosol | 3.1.3.1, 3.1.3.2 | k141_91_78 | -
Dihydroxyacetone phosphotransferase | Dihydroxyacetone + Phosphoenolpyruvate → Dihydroxyacetone phosphate + Pyruvate | cytosol | 2.7.1.121 | k141_59_76 | -
Rhamnulose-1-phosphate aldolase | L-Rhamnulose 1-phosphate ⇌ Dihydroxyacetone phosphate + L-Lactaldehyde | cytosol | 4.1.2.19 | k141_112_41 or k141_142_2 or k141_36_1 | -
Tagatose-bisphosphate aldolase | D-Tagatose 1,6-biphosphate ⇌ Dihydroxyacetone phosphate + Glyceraldehyde 3-phosphate | cytosol | 4.1.2.40 | k141_80_101 | -
Lacaldehyde reductase (S-propane-1,2-diol forming) | H+ + L-Lactaldehyde + NADH ⇌ (S)-Propane-1,2-diol + NAD+ | cytosol | 1.1.1.77 | k141_31_9 | -
Phosphopentomutase 2 (deoxyribose) | 2-Deoxy-D-ribose 1-phosphate ⇌ 2-Deoxy-D-ribose 5-phosphate | cytosol | 5.4.2.7 | k141_97_38 | -
D-xylonate dehydratase | D-Xylonate ⇌ 2-dehydro-3-deoxy-D-arabinonate + H2O | cytosol | - | k141_59_10 | -
D-fructose 1-phosphate phosphatase | D-Fructose 1-phosphate + H2O → D-Fructose + Phosphate | cytosol | - | k141_59_17 or k141_91_77 | -
Beta-fructofuranosidase | H2O + Sucrose 6-phosphate → D-Fructose + D-Glucose 6-phosphate | cytosol | 3.2.1.26 | k141_140_14 | -
Fructose-1-phosphate kinase | ATP + D-Fructose 1-phosphate → ADP + D-Fructose 1,6-bisphosphate + H+ | cytosol | 2.7.1.56 | k141_24_17 | -
Fructoselysine Kinase | ATP + Fructoselysine → ADP + Fructoselysine Phosphate + H+ | cytosol | - | k141_24_17 | -
Galactarate dehydratase | D-Galactarate → 5-Dehydro-4-deoxy-D-glucarate + H2O | cytosol | 4.2.1.42 | k141_129_7 or k141_133_59 | -
5-dehydro-4-deoxyglucarate aldolase | 5-Dehydro-4-deoxy-D-glucarate → 2-Hydroxy-3-oxopropanoate + Pyruvate | cytosol | 4.1.2.20 | - | -
Hydroxypyruvate isomerase | Hydroxypyruvate ⇌ 2-Hydroxy-3-oxopropanoate | cytosol | 5.3.1.22 | - | -
A-galactosidase (melibiose) | H2O + Melibiose → D-Galactose + D-Glucose | cytosol | 3.2.1.22 | k141_145_19 or k141_97_11 | -
Galactokinase | ATP + D-Galactose ⇌ ADP + Alpha-D-Galactose 1-phosphate + H+ | cytosol | 2.7.1.6 | k141_77_85 | -
Galactitol-1-phosphate dehydrogenase | Galactitol 1-phosphate + NAD+ ⇌ H+ + NADH + D-Tagatose 6-phosphate | cytosol | 1.1.1.251 | - | -
Phosphofructokinase | ATP + D-Tagatose 6-phosphate → ADP + H+ + D-Tagatose 1,6-biphosphate | cytosol | 2.7.1.11, 2.7.1.144, 2.7.1.56 | k141_121_65 or k141_24_17 or k141_24_8 or (k141_24_8 and k141_31_126) | -
Phosphogluconate phosphatase | 6-Phospho-D-gluconate + H2O → D-Gluconate + Phosphate | cytosol | - | k141_130_4 | -
Glucuronate isomerase (D-galacturonate) | D-Galacturonate ⇌ D-Tagaturonate | cytosol | 5.3.1.12 | k141_133_57 | -
Tagaturonate reductase | D-Altronate + NAD+ ⇌ H+ + NADH + D-Tagaturonate | cytosol | 1.1.1.58 | k141_133_58 | -
3-hydroxyadipyl-CoA dehydrogenase (NAD+) | (3S)-3-Hydroxyadipyl-CoA + NAD+ ⇌ H+ + NADH + 3-Oxoadipyl-CoA | cytosol | 1.1.1.157, 1.1.1.35 | k141_77_113 | -
Hydroxypyruvate reductase (NADH) | H+ + Hydroxypyruvate + NADH → (R)-Glycerate + NAD+ | cytosol | 1.1.1.26, 1.1.1.29, 1.1.1.81 | k141_133_53 or k141_31_106 or k141_35_8 | -
Hydroxypyruvate reductase (NADPH) | H+ + Hydroxypyruvate + NADPH → (R)-Glycerate + NADP+ | cytosol | 1.1.1.79, 1.1.1.81 | k141_133_53 or k141_31_99 or k141_35_8 | -
Myo-Inositol:oxygen oxidoreductase | Myo-Inositol + O2 ⇌ D-Glucuronate + H2O + H+ | cytosol | 1.13.99.1 | - | -
Glucuronate isomerase (D-glucuronate) | D-Glucuronate ⇌ D-Fructuronate | cytosol | 5.3.1.12 | k141_133_57 | -
Mannonate oxidoreductase | D-Mannonate + NAD+ ⇌ D-Fructuronate + H+ + NADH | cytosol | 1.1.1.57 | k141_44_85 | -
B-galactosidase | H2O + Lactose → D-Galactose + D-Glucose | cytosol | 3.2.1.108, 3.2.1.23 | k141_148_27 or k141_36_16 | -
B-galactosidase | H2O + Lactose → D-Galactose + D-Glucose | periplasm | 3.2.1.108, 3.2.1.23 | k141_139_6 | -
Lyxose isomerase | L-Lyxose → L-Xylulose | cytosol | 5.3.1.- | k141_112_42 | -
L-xylulokinase | ATP + L-Xylulose → ADP + H+ + L-Xylulose 5-phosphate | cytosol | 2.7.1.53 | - | -
Malate decarboxylating oxidoreductase (decarboxylating) | D-Malate + NAD+ → CO2 + NADH + Pyruvate | cytosol | 1.1.1.83 | k141_80_54 | -
2-O-alpha-mannosyl-6-phosphate-D-glycerate hydrolase | H2O + 2(alpha-D-Mannosyl-6-phosphate)-D-glycerate → (R)-Glycerate + D-Mannose 6-phosphate | cytosol | 3.2.1.170 | - | -
Mannose 6-phosphate phosphatase | H2O + D-Mannose 6-phosphate → D-Mannose + Phosphate | cytosol | - | k141_70_7 or k141_91_77 | -
Hexokinase (D-mannose:ATP) | ATP + D-Mannose → ADP + H+ + D-Mannose 6-phosphate | cytosol | 2.7.1.1, 2.7.1.7 | k141_16_17 | -
Phosphomannomutase | D-Mannose 1-phosphate ⇌ D-Mannose 6-phosphate | cytosol | 5.4.2.8 | k141_148_34 or k141_31_63 or k141_77_15 | -
1-O-Methyl-Beta-D-glucuronidase | H2O + 1-O-methyl-Beta-D-glucuronate → D-Glucuronate + Methanol | cytosol | - | k141_36_19 | -
Alcohol dehydrogenase (methanol) | Methanol + NAD+ ⇌ Formaldehyde + H+ + NADH | cytosol | 1.1.1.244 | k141_31_9 | -
Methylmalonyl-CoA decarboxylase | H+ + (S)-Methylmalonyl-CoA → CO2 + Propanoyl-CoA | cytosol | 4.1.1.41, 4.1.1.9 | k141_77_164 | -
2-methylcitrate synthase | H2O + Oxaloacetate + Propanoyl-CoA → 2-Methylcitrate + CoA + H+ | cytosol | 2.3.3.5 | k141_31_60 or k141_35_5 | -
2-methylcitrate dehydratase | 2-Methylcitrate → Cis-2-Methylaconitate + H2O | cytosol | 4.2.1.79 | - | -
2-methylisocitrate dehydratase | Cis-2-Methylaconitate + H2O ⇌ Methylisocitrate | cytosol | 4.2.1.99 | k141_148_92 | -
Phosphate acetyltransferase | Phosphate + Propanoyl-CoA → CoA + Propanoyl phosphate | cytosol | 2.3.1.222, 2.3.1.8 | k141_148_79 or k141_90_2 | -
D-mannonate hydrolyase | D-Mannonate → 2-Dehydro-3-deoxy-D-gluconate + H2O | cytosol | 4.2.1.8 | k141_44_84 | -
Maltose trehalose isomerase | Trehalose ⇌ Maltose | cytosol | 5.4.99.16 | k141_112_36 or k141_140_5 | -
Amylomaltase (maltotriose) | Maltose + Maltotriose → D-Glucose + Maltotetraose | cytosol | 2.4.1.25 | k141_22_56 | -
Amylomaltase (maltotetraose) | Maltose + Maltotetraose → D-Glucose + Maltopentaose | cytosol | 2.4.1.25 | k141_22_56 | -
Amylomaltase (maltopentaose) | Maltose + Maltopentaose → D-Glucose + Maltohexaose | cytosol | 2.4.1.25 | k141_22_56 | -
Amylomaltase (maltohexaose) | Maltose + Maltohexaose → D-Glucose + Maltoheptaose | cytosol | 2.4.1.25 | k141_22_56 | -
Maltodextrin glucosidase (maltoheptaose) | H2O + Maltoheptaose → D-Glucose + Maltohexaose | cytosol | 3.2.1.20 | k141_112_36 or k141_145_19 | -
Maltodextrin glucosidase (maltohexaose) | H2O + Maltohexaose → D-Glucose + Maltopentaose | cytosol | 3.2.1.20 | k141_112_36 or k141_145_19 | -
Maltodextrin glucosidase (maltopentaose) | H2O + Maltopentaose → D-Glucose + Maltotetraose | cytosol | 3.2.1.20, 3.2.1.74 | k141_112_36 or k141_145_19 | -
Maltodextrin glucosidase (maltotetraose) | H2O + Maltotetraose → D-Glucose + Maltotriose | cytosol | - | k141_112_36 or k141_145_19 | -
Maltodextrin glucosidase (maltotriose) | H2O + Maltotriose → D-Glucose + Maltose | cytosol | 3.2.1.20 | k141_112_36 or k141_145_19 | -
Maltodextrin phosphorylase (maltopentaose) | Maltopentaose + Phosphate ⇌ D-Glucose 1-phosphate + Maltotetraose | cytosol | 2.4.1.1 | k141_145_20 | -
Maltodextrin phosphorylase (maltohexaose) | Maltohexaose + Phosphate ⇌ D-Glucose 1-phosphate + Maltopentaose | cytosol | 2.4.1.1 | k141_145_20 | -
Maltodextrin phosphorylase (maltoheptaose) | Maltoheptaose + Phosphate ⇌ D-Glucose 1-phosphate + Maltohexaose | cytosol | 2.4.1.1 | k141_145_20 | -
2-Oxobutanoate formate lyase | 2-Oxobutanoate + CoA → Formate + Propanoyl-CoA | cytosol | 2.3.1.54 | k141_91_55 or k141_91_56 or (k141_91_55 and k141_91_56) | -
Phosphoglycolate phosphatase | 2-Phosphoglycolate + H2O → Glycolate + Phosphate | cytosol | 3.1.3.18 | k141_108_11 or k141_22_15 | -
Propane-1,2-diol:NADP+ 1-oxidoreductase | H+ + D-Lactaldehyde + NADPH → (R)-Propane-1,2-diol + NADP+ | cytosol | 1.1.1 | k141_148_11 | -
Phosphopentomutase | Alpha-D-Ribose 1-phosphate ⇌ Alpha-D-Ribose 5-phosphate | cytosol | 5.4.2.2, 5.4.2.7 | k141_148_34 or k141_43_5 or k141_77_15 or k141_97_38 | -
Ribose 5-phosphate phosphatase | H2O + Alpha-D-Ribose 5-phosphate → Phosphate + D-Ribose | cytosol | - | k141_59_17 or k141_91_77 | -
Ribokinase | ATP + D-Ribose → ADP + H+ + Alpha-D-Ribose 5-phosphate | cytosol | 2.7.1.15 | k141_58_19 | -
L-rhamnose isomerase | L-Rhamnose ⇌ L-Rhamnulose | cytosol | 5.3.1.14 | k141_112_42 | -
Rhamnulokinase | ATP + L-Rhamnulose → ADP + H+ + L-Rhamnulose 1-phosphate | cytosol | 2.7.1.5 | k141_112_43 or k141_142_2 | -
Ribulose-5-Phosphate Phosphatase | H2O + D-Ribulose 5-phosphate → Phosphate + D-Ribulose | cytosol | - | k141_59_17 | -
Sucrose hydrolyzing enzyme | H2O + Sucrose → D-Fructose + D-Glucose | cytosol | 2.4.1.10, 2.4.1.4, 2.4.1.9, 3.2.1.10, 3.2.1.20, 3.2.1.26, 3.2.1.48 | k141_112_36 or k141_140_14 | -
Trehalose-6-phosphate hydrolase | H2O + Alpha,alpha'-Trehalose 6-phosphate → D-Glucose 6-phosphate + D-Glucose | cytosol | 3.2.1.122, 3.2.1.93 | k141_112_36 | -
UDPglucose 4-epimerase | UDPglucose ⇌ UDPgalactose | cytosol | 5.1.3.2 | k141_106_2 or k141_112_12 or k141_130_23 or k141_145_14 | -
Acyl-CoA dehydrogenase (pentanoyl-CoA) | FAD + Pentanoyl-CoA ⇌ FADH2 + Pent-2-enoyl-CoA | cytosol | - | k141_129_21 or k141_77_114 | -